Citrate cycle (TCA cycle) in Halotalea alkalilenta
Subsystem of KBase model GCF_001648175.1, a genome-scale metabolic model of Halotalea alkalilenta. It holds 11 reactions and 12 genes.
The model file names no subsystems; reactions are grouped by the subsystem or pathway that their identifiers have in BiGG, VMH, KEGG or MetaCyc, so a group may be only a fragment of its pathway.

1. Succinate:CoA ligase (ADP-forming), EC 6.2.1.5
   ATP + CoA + Succinate ⇌ ADP + Phosphate + Succinyl-CoA  (cytosol)
   Genes: A5892_RS14295 and A5892_RS14290
   KEGG R00405

2. succinyl-CoA:enzyme N6-(dihydrolipoyl)lysine S-succinyltransferase, EC 2.3.1.61
   Succinyl-CoA + Dihydrolipoamide ⇌ CoA + S-Succinyldihydrolipoamide  (cytosol)
   Genes: A5892_RS14305
   KEGG R02570

3. 3-Carboxy-1-hydroxypropyl-ThPP:lipoamde, EC 1.2.4.2
   Lipoamide + 3-Carboxy-1-hydroxypropyl-ThPP ⇌ TPP + S-Succinyldihydrolipoamide  (cytosol)
   Genes: A5892_RS06740 and A5892_RS14310
   KEGG R03316

4. 2-Oxoglutarate:Thiamin diphosphate 2-oxidoreductase(decarboxylating, EC 1.2.4.2
   2-Oxoglutarate + TPP + H+ → CO2 + 3-Carboxy-1-hydroxypropyl-ThPP  (cytosol)
   Genes: A5892_RS06740 and A5892_RS14310
   KEGG R00621

5. Isocitrate:NAD+ oxidoreductase (decarboxylating), EC 1.1.1.286, 1.1.1.41
   NAD + Isocitrate → NADH + CO2 + 2-Oxoglutarate  (cytosol)
   Genes: A5892_RS01055
   KEGG R00709

6. (S)-malate hydro-lyase (fumarate-forming), EC 4.2.1.2
   L-Malate ⇌ H2O + Fumarate  (cytosol)
   Genes: A5892_RS14050 or A5892_RS09310
   KEGG R01082

7. Isocitrate:NADP+ oxidoreductase (decarboxylating), EC 1.1.1.42
   NADP + Isocitrate ⇌ NADPH + H+ + Oxalosuccinate  (cytosol)
   Genes: A5892_RS15430
   KEGG R01899

8. oxalosuccinate carboxy-lyase (2-oxoglutarate-forming), EC 1.1.1.42, 4.1.1.-
   H+ + Oxalosuccinate → CO2 + 2-Oxoglutarate  (cytosol)
   Genes: A5892_RS15430
   KEGG R00268

9. isocitrate hydro-lyase (cis-aconitate-forming), EC 4.2.1.3
   Isocitrate ⇌ H2O + cis-Aconitate  (cytosol)
   Genes: A5892_RS09680 or (A5892_RS09680 and A5892_RS05145)
   KEGG R01900

10. citrate hydro-lyase (cis-aconitate-forming), EC 4.2.1.3, 4.2.1.4
   Citrate ⇌ H2O + cis-Aconitate  (cytosol)
   Genes: A5892_RS09680 or (A5892_RS09680 and A5892_RS05145)
   KEGG R01325

11. acetyl-CoA:oxaloacetate C-acetyltransferase (thioester-hydrolysing), EC 2.3.3.1, 2.3.3.16, 2.3.3.3
   H2O + Acetyl-CoA + Oxaloacetate → CoA + H+ + Citrate  (cytosol)
   Genes: A5892_RS14335
   KEGG R00351